KB1 (AGStecher/OMM12-Resource): peptidoglycan maturation (meso-diaminopimelate containing)
Organism: Enterococcus faecalis
5 reactions and 4 genes.

1. murein D,D-carboxypeptidase (murein5p5p) (periplasm) (rxn08892_c0), EC 3.4.16.4
   H2O + two linked disacharide pentapeptide murein units (uncrosslinked, middle of chain) <=> D-Alanine + two linked disacharide pentapeptide and tetrapeptide murein units (uncrosslinked, middle of chain)  (cytosol)
   Genes: QQR11123_1 or QQR11431_1 or QQR11698_1 or QQR11882_1

2. murein D,D-carboxypeptidase (murein5px4p) (periplasm) (rxn08890_c0), EC 3.4.16.4
   D-Alanine + two disacharide linked murein units, tetrapeptide corsslinked tetrapeptide (A2pm->D-ala) (middle of chain) => H2O + two disacharide linked murein units, pentapeptide crosslinked tetrapeptide (A2pm->D-ala) (middle of chain)  (cytosol)
   Genes: QQR11123_1 or QQR11431_1 or QQR11698_1 or QQR11882_1

3. murein D,D-carboxypeptidase (murein5px4px4p) (periplasm) (rxn08891_c0), EC 3.4.16.4
   D-Alanine + three disacharide linked murein units (tetrapeptide crosslinked tetrapeptide (A2pm->D-ala) & tetrapeptide corsslinked tetrapeptide (A2pm->D-ala)) (middle of chain) => H2O + three disacharide linked murein units (pentapeptide crosslinked tetrapeptide (A2pm->D-ala) tetrapeptide corsslinked tetrapeptide (A2pm->D-ala)) (middle of chain)  (cytosol)
   Genes: QQR11123_1 or QQR11431_1 or QQR11698_1 or QQR11882_1

4. murein D,D-carboxypeptidase (murein5p4p) (periplasm) (rxn08893_c0), EC 3.4.16.4
   H2O + two linked disacharide pentapeptide and tetrapeptide murein units (uncrosslinked, middle of chain) <=> D-Alanine + two linked disacharide tetrapeptide murein units (uncrosslinked, middle of chain)  (cytosol)
   Genes: QQR11123_1 or QQR11431_1 or QQR11698_1 or QQR11882_1

5. murein D,D-carboxypeptidase (murein5p3p) (periplasm) (rxn08894_c0), EC 3.4.16.4
   H2O + two linked disacharide pentapeptide and tripeptide murein units (uncrosslinked, middle of chain) <=> D-Alanine + two linked disacharide tetrapeptide and tripeptide murein units (uncrosslinked, middle of chain)  (cytosol)
   Genes: QQR11123_1 or QQR11431_1 or QQR11698_1 or QQR11882_1